Nitrogen metabolism in Escherichia coli KTE158
Subsystem of AGORA2 Escherichia coli KTE158, a genome-scale metabolic model of Escherichia coli KTE158, version 2.01. It holds 7 reactions and 6 genes.

1. carbamate hydro-lyase (CBMTHL), EC 4.2.1.104
   Cyanate + H2O -> Carbamate  (cytosol)
   Genes: WP_000616247.1 or A31C_RS18060

2. carbamate hydro-lyase (CBMTHL2), EC 4.2.1.104
   Carbamate + 2 H+ <-> CO2 + Ammonium  (cytosol)
   Genes: A31C_RS18060 or WP_000616247.1

3. Cyanate C-N-lyase (CYNTCNL)
   Cyanate + H+ + Bicarbonate <-> Carbamate + CO2  (cytosol)
   Genes: A31C_RS18060 or WP_000616247.1

4. NADH:hydroxylamine oxidoreductase (HAMNOR)
   H2O + NAD+ + Ammonium <-> 2 H+ + Hydroxylamine + NADH  (cytosol)
   Genes: A31C_RS15020 or WP_000458817.1

5. nitric oxide dioxygenase (NODOx), EC 1.14.12.17
   NADH + 2 Nitric oxide + 2 O2 -> H+ + NAD+ + 2 Nitrate  (cytosol)
   Genes: 1182731.3.3392_88.peg

6. nitric oxide dioxygenase (NODOy), EC 1.14.12.17
   NADPH + 2 Nitric oxide + 2 O2 -> H+ + NADP+ + 2 Nitrate  (cytosol)
   Genes: 1182731.3.3392_88.peg

7. Ureidoglycolate hydrolase (UGLYCH), EC 3.5.3.19
   H2O + 2 H+ + (-)-Ureidoglycolate -> CO2 + glyoxylate + 2 Ammonium  (cytosol)
   Genes: A31C_RS17270